A KEGG organism pathway
Organism: Bacillus subtilis subsp. subtilis BSP1 (Prokaryotes > Bacteria > Bacilli > Bacillus)
Derived from the reference map by orthology, which does not show that the pathway is active here.

Genes:
- A7A1_0407: Protein-export membrane protein SecDF [K12257]
- A7A1_0106: Preprotein translocase subunit SecE [K03073]
- A7A1_2582: Protein-export membrane protein SecG [K03075]
- A7A1_0070: Preprotein translocase SecY subunit [K03076]
- A7A1_0412: Membrane protein YrbF [K03210]
- A7A1_1287: Membrane protein OxaA 1 [K03217]
- A7A1_3654: Membrane protein OxaA 2 [K03217]
- A7A1_1197: Preprotein translocase SecA [K03070; EC 7.4.2.8]
- A7A1_3490: Cell division protein FtsY [K03110]
- A7A1_3487: Signal recognition particle protein [K03106; EC 3.6.5.4]
- A7A1_0659: Sec-independent protein translocase - like protein TatAc [K03116]
- A7A1_1841: Sec-independent protein translocase protein TatAy [K03116]
- A7A1_1935: Sec-independent protein translocase protein TatAd [K03116]
- A7A1_1840: Sec-independent protein translocase protein TatCy [K03118]
- A7A1_1934: Sec-independent protein translocase protein TatCd [K03118]

Name of this pathway: Bacterial secretion system - Bacillus subtilis subsp. subtilis BSP1
KEGG pathway bsl03070
Class: Environmental Information Processing > Membrane transport

Gram-negative bacteria secrete a wide range of proteins whose functions include biogenesis of organelles, such as pilli and flagella, nutrient acquisition, virulence, and efflux of drugs and other toxins. Six distinct secretion systems have been shown to mediate protein export through the inner and outer membranes of Gram-negative bacteria. These pathways are highly conserved throughout the Gram-negative bacterial species. In Gram-positive bacteria, secreted proteins are commonly translocated across the single membrane by the Sec pathway or the two-arginine (Tat) pathway.
